One subsystem of filtered-Reactions.tbl (DriesClose/Validation-PaRMMoSaHN), a genome-scale metabolic model of an organism or community that the file does not name: 5 reactions and 3 genes.

reaction | equation | compartment | EC | gene rule | PMID
N6-(1,2-dicarboxyethyl)AMP AMP-lyase (fumarate-forming) | Adenylosuccinate <=> AMP + Fumarate | cytosol | 4.3.2.2 | KDHFCO_04125 | -
1-(5'-Phosphoribosyl)-5-amino-4-(N-succinocarboxamide)-imidazole AMP-lyase | SAICAR <=> H+ + Fumarate + AICAR | cytosol | 4.3.2.2 | KDHFCO_04125 | -
10-Formyltetrahydrofolate:5'-phosphoribosyl-5-amino-4-imidazolecarboxamide formyltransferase | 10-Formyltetrahydrofolate + AICAR <=> Tetrahydrofolate + FAICAR | cytosol | 2.1.2.3 | KDHFCO_05210 | -
IMP 1,2-hydrolase (decyclizing) | H2O + IMP <=> FAICAR | cytosol | 3.5.4.10 | KDHFCO_05210 | -
1-(5-Phosphoribosyl)-5-amino-4-carboxyimidazole:L-aspartate ligase (ADP-forming) | ATP + L-Aspartate + 5'-Phosphoribosyl-4-carboxy-5-aminoimidazole => Phosphate + H+ + ADP + SAICAR | cytosol | 6.3.2.6 | KDHFCO_05085 | -

Genes: KDHFCO_04125, KDHFCO_05210, KDHFCO_05085

Subsystem: inosine-5'-phosphate biosynthesis II